A KEGG organism pathway
Organism: Salmonella enterica subsp. enterica serovar Typhimurium D23580 (Prokaryotes > Bacteria > Enterobacteria > Salmonella)
The steps and any description are KEGG's general ones. This genome's genes are matched to them by orthology.
Only part of this genome's gene assignments is listed here.

## Interactions and regulation (reference wiring, genes placed by orthology)
- C18G peptide activates STMMW_12401 [phoQ].
- C18G peptide inhibits STMMW_24161 [pgtE].
- STMMW_16871 [sapA] binds STMMW_16881 [sapB].
- STMMW_16901 [sapD] binds STMMW_16881 [sapB].
- STMMW_16911 [sapF] binds STMMW_16891 [sapC].
- STMMW_05461 [acrA] binds STMMW_05451 [acrB].
- The complex of STMMW_05461 [acrA] + STMMW_05451 [acrB] binds STMMW_31461 [tolC].
- STMMW_02341 [lpxA] activates KDO2-lipid A.

## Genes
- STMMW_02341: UDP-N-acetylglucosamine acyltransferase [K00677; EC 2.3.1.129]
- STMMW_24691: probable N-acetylmuramoyl-L-alanine amidase [K01448; EC 3.5.1.28]
- STMMW_29521: N-acetylmuramoyl-L-alanine amidase [K01448; EC 3.5.1.28]
- STMMW_43031: N-acetylmuramoyl-L-alanine amidase [K01448; EC 3.5.1.28]
- STMMW_05461: acriflavin resistance protein A precursor [K03585]
- STMMW_39621: thiol:disulfide interchange protein [K03673; EC 1.8.4.15]
- STMMW_42441: putative membrane protein [K03760; EC 2.7.8.43]
- STMMW_34631: peptidyl-prolyl cis-trans isomerase [K03767; EC 5.2.1.8]
- STMMW_02151: heat shock protein HtrA [K04771; EC 3.4.21.107]
- STMMW_23251: melittin resistance protein PqaB [K07264; EC 2.4.2.43]
- STMMW_12401: sensor protein PhoQ, regulator of virulence determinants [K07637; EC 2.7.13.3]
- STMMW_40231: two-component sensor kinase protein [K07640; EC 2.7.13.3]
- STMMW_42421: two-component sensor kinase [K07643; EC 2.7.13.3]
- STMMW_23211: putative lipopolysaccharide biosynthesis protein [K07806; EC 2.6.1.87]
- STMMW_24161: outer membrane protease E [K08477; EC 3.4.21.-]
- STMMW_23231: putative lipopolysaccharide modification protein [K10011; EC 2.1.2.13, 1.1.1.305]
- STMMW_23221: putative lipopolysaccharide modification protein [K10012; EC 2.4.2.53]
- STMMW_31461: outer membrane protein TolC precursor [K12340]
- STMMW_23261: putative inner membrane protein [K12962]
- STMMW_23271: putative membrane protein [K12963]
- STMMW_06931: antimicrobial peptide resistance and lipid A acylation protein [K12973; EC 2.3.1.251]
- STMMW_36251: putative membrane protein [K12975; EC 2.7.8.42]
- STMMW_05451: acriflavin resistance protein B [K18138]
- STMMW_16871: peptide transport periplasmic protein SapA precursor [K19226]
- STMMW_16881: peptide transport system permease protein SapB [K19227]
- STMMW_16891: peptide transport system permease protein SapC [K19228]
- STMMW_16901: peptide transport system ATP-binding protein SapD [K19229]
- STMMW_16911: peptide transport system ATP-binding protein SapF [K19230]
- STMMW_12241: putative exported protein [K19236]

Name of this pathway: Cationic antimicrobial peptide (CAMP) resistance - Salmonella enterica subsp. enterica serovar Typhimurium D23580
KEGG pathway sev01503
Class: Human Diseases > Drug resistance: antimicrobial

Cationic antimicrobial peptides (CAMPs) play an important role in host defense against microbial infection and are key components of the innate immune response. These are found among all classes of life ranging from prokaryotes to humans. In addition to the natural peptides, thousands of synthetic variants have been produced. CAMPs weaken the integrity of the bacterial inner and outer membranes and subsequently kill bacterial cells. On the other hand, bacteria have developed a number of mechanisms against CAMPs. These resistance mechanisms include decreased affinity to CAMPs by substitution of anionic cell surface constituents with cationic molecules; biosynthesis and crosslinking of cell envelope components; external trapping mechanisms that bind or neutralize the CAMPs by direct secretion of proteins, or the release of CAMPs binding molecules from the host cell surface; membrane efflux pumps; and production of peptidases.
